A KEGG organism pathway
Organism: Corynebacterium diphtheriae BH8 (Prokaryotes > Bacteria > Actinomycetota > Corynebacterium)
Genes are placed on KEGG's reference pathway by orthology. The organism may not use every step.

Reaction sequence 1 (genes listed for only part of it):
1. Chorismate <=> Isochorismate (R01717, EC 5.4.4.2). Catalysed by isochorismate synthase: menF (CDBH8_1094).
2. Isochorismate => 2-Succinyl-5-enolpyruvyl-6-hydroxy-3-cyclohexene-1-carboxylate. Isochorismate + 2-Oxoglutarate <=> 2-Succinyl-5-enolpyruvyl-6-hydroxy-3-cyclohexene-1-carboxylate + CO2 (R08165, EC 2.2.1.9). Catalysed by 2-succinyl-5-enolpyruvyl-6-hydroxy-3-cyclohexene-1-carboxylate synthase: menD (CDBH8_0362).
3. 2-Succinyl-5-enolpyruvyl-6-hydroxy-3-cyclohexene-1-carboxylate => (1R,6R)-6-Hydroxy-2-succinylcyclohexa-2,4-diene-1-carboxylate. Reaction R08166. No gene is listed for this step.
4. (1R,6R)-6-Hydroxy-2-succinylcyclohexa-2,4-diene-1-carboxylate => 2-Succinylbenzoate. 2-Succinylbenzoate + H2O <=> (1R,6R)-6-Hydroxy-2-succinylcyclohexa-2,4-diene-1-carboxylate (R04031, EC 4.2.1.113). Catalysed by o-succinylbenzoate synthase: menC (CDBH8_0361).
5. 2-Succinylbenzoate => 2-Succinylbenzoyl-CoA. ATP + 2-Succinylbenzoate + CoA <=> AMP + Diphosphate + 2-Succinylbenzoyl-CoA (R04030, EC 6.2.1.26). Catalysed by o-succinylbenzoate---CoA ligase: menE (CDBH8_0359).
6. 2-Succinylbenzoyl-CoA <=> 1,4-Dihydroxy-2-naphthoyl-CoA. 2-Succinylbenzoyl-CoA <=> 1,4-Dihydroxy-2-naphthoyl-CoA + H2O (R07263, EC 4.1.3.36). Catalysed by naphthoate synthase: menB (CDBH8_0360).
7. 1,4-Dihydroxy-2-naphthoyl-CoA => 1,4-Dihydroxy-2-naphthoate. 1,4-Dihydroxy-2-naphthoyl-CoA + H2O <=> 1,4-Dihydroxy-2-naphthoate + CoA (R07262, EC 3.1.2.28). Catalysed by 1,4-dihydroxy-2-naphthoyl-CoA hydrolase: CDBH8_1195.
8. 1,4-Dihydroxy-2-naphthoate + all-trans-Polyprenyl diphosphate => Demethylmenaquinol. all-trans-Polyprenyl diphosphate + 1,4-Dihydroxy-2-naphthoate <=> Demethylmenaquinol + Diphosphate + CO2 (R10757, EC 2.5.1.74). Catalysed by 1,4-dihydroxy-2-naphthoate polyprenyltransferase: menA (CDBH8_0357).
9. Demethylmenaquinol => Menaquinol. Demethylmenaquinol + S-Adenosyl-L-methionine <=> Menaquinol + S-Adenosyl-L-homocysteine (R09736, EC 2.1.1.163). Catalysed by demethylmenaquinone methyltransferase / 2-methoxy-6-polyprenyl-1,4-benzoquinol methylase: ubiE (CDBH8_0364).

Further reactions:
- 2-Methoxy-6-all-trans-polyprenyl-1,4-benzoquinol => 5-Methoxy-2-methyl-3-(all-trans-polyprenyl)benzene-1,4-diol. S-Adenosyl-L-methionine + 2-Methoxy-6-all-trans-polyprenyl-1,4-benzoquinol <=> S-Adenosyl-L-homocysteine + 5-Methoxy-2-methyl-3-(all-trans-polyprenyl)benzene-1,4-diol (R09737, EC 2.1.1.201). Catalysed by demethylmenaquinone methyltransferase / 2-methoxy-6-polyprenyl-1,4-benzoquinol methylase: ubiE.
- 2-Polyprenyl-6-methoxy-1,4-benzoquinone + S-Adenosyl-L-methionine <=> 2-Polyprenyl-3-methyl-6-methoxy-1,4-benzoquinone + S-Adenosyl-L-homocysteine (R08774). Catalysed by demethylmenaquinone methyltransferase / 2-methoxy-6-polyprenyl-1,4-benzoquinol methylase: ubiE.

Compounds on the reference map, across all species:
L-Tyrosine; 4-Hydroxybenzoate; p-Coumaroyl-CoA; Chorismate; Geranyl diphosphate; Geranylgeranyl diphosphate; Ubiquinol; trans-Cinnamate; Homogentisate; 4-Coumarate; Menaquinone; Isochorismate; 3-(4-Hydroxyphenyl)pyruvate; Phylloquinone; alpha-Tocopherol; gamma-Tocopherol; 2-Succinylbenzoate; 4-Hydroxybenzoyl-CoA; 2-Succinylbenzoyl-CoA; Phylloquinol; 1,4-Dihydroxy-2-naphthoate; (R)-3-(4-Hydroxyphenyl)lactate; 4-(beta-D-Glucosyloxy)benzoate; all-trans-Nonaprenyl diphosphate; Phytyl diphosphate; 2-Polyprenylphenol; (1R,6R)-6-Hydroxy-2-succinylcyclohexa-2,4-diene-1-carboxylate; Menaquinol; all-trans-Polyprenyl diphosphate; 4-Hydroxy-3-polyprenylbenzoate; Vitamin K1 epoxide; Spirodilactone; Geranylhydroquinone; 2-Phytyl-1,4-naphthoquinone; delta-Tocopherol; beta-Tocopherol; alpha-Tocotrienol; beta-Tocotrienol; gamma-Tocotrienol; delta-Tocotrienol; 1,4-Dihydroxy-2-naphthoyl-CoA; 2-Methyl-6-phytylquinol; 2,3-Dimethyl-5-phytylquinol; 2-Succinyl-5-enolpyruvyl-6-hydroxy-3-cyclohexene-1-carboxylate; Plastoquinol-9; Futalosine; Dehypoxanthine futalosine; Cyclic dehypoxanthine futalosine; 1,4-Dihydroxy-6-naphthoate; Shikonin; 2-Polyprenyl-6-hydroxyphenol; 2-Polyprenyl-6-methoxyphenol; 3,4-Dihydroxy-5-polyprenylbenzoate; 3-Methoxy-4-hydroxy-5-polyprenylbenzoate; 2-Methyl-6-solanyl-1,4-benzoquinol; Geranyl-hydroxybenzoate; 3''-Hydroxy-geranylhydroquinone; Deoxyshikonin; Dihydroechinofuran; Dihydroshikonofuran; Demethylmenaquinol; 2-Methoxy-6-all-trans-polyprenyl-1,4-benzoquinol; 5-Methoxy-2-methyl-3-(all-trans-polyprenyl)benzene-1,4-diol; 2,3-Epoxymenaquinone; 6-Geranylgeranyl-2-methylbenzene-1,4-diol; 6-Geranylgeranyl-2,3-dimethylbenzene-1,4-diol; 3-[(1-Carboxyvinyl)oxy]benzoate; 6-Amino-6-deoxyfutalosine; Demethylphylloquinol; 3-Demethylubiquinol; 2-Carboxy-1,4-naphthoquinone

Name of this pathway: Ubiquinone and other terpenoid-quinone biosynthesis - Corynebacterium diphtheriae BH8
KEGG pathway cdb00130
Class: Metabolism > Metabolism of cofactors and vitamins

Ubiquinone (UQ), also called coenzyme Q, and plastoquinone (PQ) are electron carriers in oxidative phosphorylation and photosynthesis, respectively. The quinoid nucleus of ubiquinone is derived from the shikimate pathway; 4-hydroxybenzoate is directly formed from chorismate in bacteria, while it can be formed from either chorismate or tyrosine in yeast. The following biosynthesis of terpenoid moiety involves reactions of prenylation, decarboxylation, and three hydroxylations alternating with three methylations. The order of these reactions are somewhat different between bacteria and yeast. Phylloquinone (vitamin K1), menaquinone (vitamin K2), and tocopherol (vitamin E) are fat-soluble vitamins. Phylloquinone is a compound present in all photosynthetic plants serving as a cofactor for photosystem I-mediated electron transport. Menaquinone is an obligatory component of the electron-transfer pathway in bacteria.

Related pathways:
- Oxidative phosphorylation; Phenylalanine, tyrosine and tryptophan biosynthesis; Terpenoid backbone biosynthesis
